Limonene and pinene degradation in Clostridium sp. MD294
Subsystem of Clostridium_sp__ASF356_SEED_model (gregmedlock/bagm), a genome-scale metabolic model of Clostridium sp. MD294. It holds 3 reactions and 2 genes.
The model file names no subsystems; reactions are grouped by the subsystem or pathway that their identifiers have in BiGG, VMH, KEGG or MetaCyc, so a group may be only a fragment of its pathway.

- H2O + NAD + trans-2-Methyl-5-isopropylhexa-2,5-dienal ⇌ NADH + 2 H+ + trans-2-Methyl-5-isopropylhexa-2,5-dienoic acid in the cytosol_0. trans-2-Methyl-5-isopropylhexa-2,5-dienal dehydrogenase (EC 1.2.1.-), encoded by fig|97138.36.peg.1666.
- H2O + NAD + cis-2-Methyl-5-isopropylhexa-2,5-dienal ⇌ NADH + 2 H+ + cis-2-Methyl-5-isopropylhexa-2,5-dienoic acid in the cytosol_0. cis-2-Methyl-5-isopropylhexa-2,5-dienal dehydrogenase (EC 1.2.1.-), encoded by fig|97138.36.peg.1666.
- H2O + 4-Isopropenyl-2-oxy-cyclohexanecarboxyl-CoA ⇌ H+ + 3-Isopropenylpimelyl-CoA in the cytosol_0. rxn04238 (EC 3.7.1.-), encoded by fig|97138.36.peg.2192.

Genes: fig|97138.36.peg.1666, fig|97138.36.peg.2192